Starch and sucrose metabolism in Enterococcus faecium UAA719
Subsystem of AGORA2 Enterococcus faecium UAA719, a genome-scale metabolic model of Enterococcus faecium UAA719, version 2.01. It holds 9 reactions and 12 genes.

1. 1,4-beta-D-Glucan glucohydrolase (BGLA), EC 3.2.1.21
   cellobiose + H2O -> 2 D-glucose  (cytosol)
   Genes: SK7_RS09065 or SK7_RS10400 or SK7_RS04955 or SK7_RS07545 or SK7_RS13640

2. beta-glucosidase (methyl-alpha-D-glucoside) (MADGBG), EC 3.2.1.21
   H2O + alpha-Methyl-D-glucoside <-> D-glucose + methanol  (cytosol)
   Genes: SK7_RS13640 or SK7_RS07545 or SK7_RS09065 or SK7_RS10400 or SK7_RS04955

3. beta-glucosidase (MBDGBG), EC 3.2.1.21
   H2O + beta-Methylglucoside <-> D-glucose + methanol  (cytosol)
   Genes: SK7_RS13640 or SK7_RS07545 or SK7_RS04955 or SK7_RS09065 or SK7_RS10400

4. Maltose phosphorylase (MLTP4), EC 2.4.1.8
   Maltose + phosphate <-> beta D-Glucose 1-phosphate + D-glucose  (cytosol)
   Genes: (SK7_RS09030 or SK7_RS16100 or SK7_RS05355) and (SK7_RS05355 or SK7_RS16100 or SK7_RS09030)

5. alpha,alpha-Trehalose:orthophosphate beta-D-glucosyltransferase (TREGLUDR2), EC 2.4.1.64
   phosphate + Trehalose <-> beta D-Glucose 1-phosphate + D-glucose  (cytosol)
   Genes: (SK7_RS09030 or SK7_RS05355 or SK7_RS16100) and (SK7_RS05355 or SK7_RS16100 or SK7_RS09030)

6. Alpha-Glucosidase (MALT), EC 3.2.1.20
   H2O + Maltose -> 2 D-glucose  (cytosol)
   Genes: SK7_RS05900

7. maltose-6-phosphate hydrolase (MALT6PH), EC 3.2.1.122
   H2O + Maltose 6-phosphate -> D-Glucose 6-phosphate + D-glucose  (cytosol)
   Genes: SK7_RS07650

8. maltose O-acetyltransferase (MALTATr), EC 2.3.1.79
   Acetyl-CoA + Maltose <-> Acetyl-maltose + CoA  (cytosol)
   Genes: SK7_RS04395

9. trehalose-6-phosphate hydrolase (TRE6PH), EC 3.2.1.93
   H2O + alpha,alpha-Trehalose 6-phosphate -> D-Glucose 6-phosphate + D-glucose  (cytosol)
   Genes: SK7_RS05545

Genes: SK7_RS09065, SK7_RS10400, SK7_RS04955, SK7_RS07545, SK7_RS13640, SK7_RS05900, SK7_RS07650, SK7_RS04395, SK7_RS09030, SK7_RS16100, SK7_RS05355, SK7_RS05545